Lysine degradation in an organism or community that the file does not name
Subsystem of finalModels (diCenzo-GC/S_meliloti_pSymA_swapping), a genome-scale metabolic model of an organism or community that the file does not name. It holds 6 reactions and 8 genes.
The model file names no subsystems; reactions are grouped by the subsystem or pathway that their identifiers have in BiGG, VMH, KEGG or MetaCyc, so a group may be only a fragment of its pathway.

1. L-Pipecolate:oxygen 1,6-oxidoreductase (rxn01580_c0), EC 1.5.3.7
   O2 + L-Pipecolate → H2O2 + delta1-Piperideine-6-L-carboxylate  (cytosol)
   Genes: Annotated_BL225C.CDS.9165

2. L-Lysine 2,3-aminomutase (rxn00321_c0), EC 5.4.3.2
   L-Lysine ⇌ L-beta-Lysine  (cytosol)
   Genes: Annotated_BL225C.CDS.10518

3. L-Lysine carboxy-lyase (rxn00322_c0), EC 4.1.1.18
   H+ + L-Lysine → CO2 + Cadaverine  (cytosol)
   Genes: Annotated_BL225C.CDS.11341 or Annotated_BL225C.CDS.9837

4. Butanoyl-CoA:(acceptor) 2,3-oxidoreductase (rxn00868_c0), EC 1.3.1.44, 1.3.8.1
   NADH + H+ + Crotonyl-CoA → NAD + Butyryl-CoA  (cytosol)
   Genes: Annotated_BL225C.CDS.11782 or Annotated_BL225C.CDS.9207 or Annotated_BL225C.CDS.11177

5. 5-Aminopentanamide amidohydrolase (rxn01630_c0), EC 3.5.1.30
   H2O + 5-Aminopentanamide → NH3 + 5-Aminopentanoate  (cytosol)
   Genes: Annotated_BL225C.CDS.9454

6. 6-Amino-2-oxohexanoate cyclation (rxn02916_c0)
   2-Oxo-6-aminocaproate → H2O + H+ + delta1-Piperideine-2-carboxylate  (cytosol)
   Genes: unknown gene (can also be spontaneous)

Genes: Annotated_BL225C.CDS.9165, Annotated_BL225C.CDS.10518, Annotated_BL225C.CDS.11341, Annotated_BL225C.CDS.9837, Annotated_BL225C.CDS.11782, Annotated_BL225C.CDS.9207, Annotated_BL225C.CDS.11177, Annotated_BL225C.CDS.9454